Citric Acid Cycle in Pantoea dispersa
Subsystem of Pantoea.dispersa_25_model (LanCong07/maize), a genome-scale metabolic model of Pantoea dispersa. It holds 3 reactions and 1 gene.
The model file names no subsystems; reactions are grouped by the subsystem or pathway that their identifiers have in BiGG, VMH, KEGG or MetaCyc, so a group may be only a fragment of its pathway.

1. 2-Oxogluterate dehydrogenase, EC 1.2.1.52, 1.2.4.2, 1.8.1.4, 2.3.1.61
   2-Oxoglutarate + CoA + NAD+ => CO2 + NADH + Succinyl-CoA  (cytosol)
   Genes: bin1_fa_18

2. Succinyl-CoA synthetase (ADP-forming), EC 6.2.1.5
   ATP + CoA + Succinate <=> ADP + Phosphate + Succinyl-CoA  (cytosol)

3. Fumarate reductase
   Fumarate + Menaquinol 8 => Menaquinone 8 + Succinate  (cytosol)